Pathway: Folate biosynthesis - Escherichia coli UMNK88 (ETEC, porcine)
KEGG pathway eun00790
Organism: Escherichia coli UMNK88 (ETEC, porcine) (Prokaryotes > Bacteria > Enterobacteria > Escherichia)
The steps and any description are KEGG's general ones. This genome's genes are matched to them by orthology.
Class: Metabolism > Metabolism of cofactors and vitamins

## Tetrahydrofolate biosynthesis, GTP => THF (module M00126, complete in this genome)
1. GTP => Formamidopyrimidine nucleoside triphosphate. GTP + H2O <=> Formamidopyrimidine nucleoside triphosphate (R00428, EC 3.5.4.16). Catalysed by GTP cyclohydrolase IA: folE (UMNK88_2698).
2. Formamidopyrimidine nucleoside triphosphate => 2,5-Diaminopyrimidine nucleoside triphosphate. Formamidopyrimidine nucleoside triphosphate + H2O <=> 2,5-Diaminopyrimidine nucleoside triphosphate + Formate (R05046, EC 3.5.4.16). Catalysed by GTP cyclohydrolase IA: folE.
3. 2,5-Diaminopyrimidine nucleoside triphosphate <=> 2,5-Diamino-6-(5'-triphosphoryl-3',4'-trihydroxy-2'-oxopentyl)-amino-4-oxopyrimidine (R05048, EC 3.5.4.16). Catalysed by GTP cyclohydrolase IA: folE.
4. 2,5-Diamino-6-(5'-triphosphoryl-3',4'-trihydroxy-2'-oxopentyl)-amino-4-oxopyrimidine => 7,8-Dihydroneopterin 3'-triphosphate. 7,8-Dihydroneopterin 3'-triphosphate + H2O <=> 2,5-Diamino-6-(5'-triphosphoryl-3',4'-trihydroxy-2'-oxopentyl)-amino-4-oxopyrimidine (R04639, EC 3.5.4.16). Catalysed by GTP cyclohydrolase IA: folE.
5. 7,8-Dihydroneopterin 3'-triphosphate => Dihydroneopterin phosphate. 7,8-Dihydroneopterin 3'-triphosphate + H2O <=> Dihydroneopterin phosphate + Diphosphate (R04638, EC 3.6.1.67). Catalysed by dihydroneopterin triphosphate diphosphatase: UMNK88_2337.
6. Dihydroneopterin phosphate => 7,8-Dihydroneopterin. Reaction R04621. No gene is listed for this step.
* Alternative to steps 5-6: 7,8-Dihydroneopterin 3'-triphosphate => 7,8-Dihydroneopterin. 7,8-Dihydroneopterin 3'-triphosphate + 3 H2O <=> 7,8-Dihydroneopterin + 3 Orthophosphate (R04620, EC 3.1.3.1). Catalysed by alkaline phosphatase: UMNK88_432.
7. 7,8-Dihydroneopterin => 6-(Hydroxymethyl)-7,8-dihydropterin. 7,8-Dihydroneopterin <=> Glycolaldehyde + 6-(Hydroxymethyl)-7,8-dihydropterin (R03504, EC 4.1.2.25). Catalysed by 7,8-dihydroneopterin aldolase/epimerase/oxygenase: folB (UMNK88_3810).
8. 6-(Hydroxymethyl)-7,8-dihydropterin => 6-Hydroxymethyl-7,8-dihydropterin diphosphate. ATP + 6-(Hydroxymethyl)-7,8-dihydropterin <=> AMP + 6-Hydroxymethyl-7,8-dihydropterin diphosphate (R03503, EC 2.7.6.3). Catalysed by 2-amino-4-hydroxy-6-hydroxymethyldihydropteridine diphosphokinase: folK (UMNK88_146).
9. From the product of step 7: 6-(Hydroxymethyl)-7,8-dihydropterin => Dihydropteroate. 6-(Hydroxymethyl)-7,8-dihydropterin + 4-Aminobenzoate <=> Dihydropteroate + H2O (R03066, EC 2.5.1.15). Catalysed by dihydropteroate synthase: folP (UMNK88_3938); dihydropteroate synthase type 2: sul2 (pUMNK88_45); dihydropteroate synthase type 1: sul1 (pUMNK88_135), pUMNK88_37.
10. From the product of step 8: 6-Hydroxymethyl-7,8-dihydropterin diphosphate => Dihydropteroate. 6-Hydroxymethyl-7,8-dihydropterin diphosphate + 4-Aminobenzoate <=> Diphosphate + Dihydropteroate (R03067, EC 2.5.1.15). Catalysed by dihydropteroate synthase: folP; dihydropteroate synthase type 2: sul2; dihydropteroate synthase type 1: sul1, pUMNK88_37.
11. Dihydropteroate => Dihydrofolate. ATP + Dihydropteroate + L-Glutamate <=> ADP + Orthophosphate + Dihydrofolate (R02237, EC 6.3.2.12, 6.3.2.17). Catalysed by dihydrofolate synthase / folylpolyglutamate synthase: folC (UMNK88_2866).
12. Dihydrofolate <=> Tetrahydrofolate. Tetrahydrofolate + NAD+ <=> Dihydrofolate + NADH + H+ (R00936, EC 1.5.1.3). Catalysed by dihydrofolate reductase: UMNK88_48; dihydromonapterin reductase / dihydrofolate reductase: UMNK88_2066. Alternatively: Tetrahydrofolate + NADP+ <=> Dihydrofolate + NADPH + H+ (R00939, EC 1.5.1.3). Catalysed by dihydrofolate reductase: UMNK88_48; dihydromonapterin reductase / dihydrofolate reductase: UMNK88_2066.

## PreQ1 biosynthesis, GTP => 7-Aminomethyl-7-deazaguanine (module M00988, complete in this genome)
1. GTP => Formamidopyrimidine nucleoside triphosphate. Reaction R00428 (folE), as in step 1 of module M00126.
2. Formamidopyrimidine nucleoside triphosphate => 2,5-Diaminopyrimidine nucleoside triphosphate. Reaction R05046 (folE), as in step 2 of module M00126.
3. 2,5-Diaminopyrimidine nucleoside triphosphate => 2,5-Diamino-6-(5'-triphosphoryl-3',4'-trihydroxy-2'-oxopentyl)-amino-4-oxopyrimidine. Reaction R05048 (folE), as in step 3 of module M00126.
4. 2,5-Diamino-6-(5'-triphosphoryl-3',4'-trihydroxy-2'-oxopentyl)-amino-4-oxopyrimidine => 7,8-Dihydroneopterin 3'-triphosphate. Reaction R04639 (folE), as in step 4 of module M00126.
5. 7,8-Dihydroneopterin 3'-triphosphate => 6-Carboxy-5,6,7,8-tetrahydropterin. 7,8-Dihydroneopterin 3'-triphosphate + H2O <=> 6-Carboxy-5,6,7,8-tetrahydropterin + Acetaldehyde + Triphosphate (R09959, EC 4.1.2.50). Catalysed by 6-pyruvoyltetrahydropterin/6-carboxytetrahydropterin synthase: queD (UMNK88_3446).
6. 6-Carboxy-5,6,7,8-tetrahydropterin => 7-Carboxy-7-carbaguanine. 6-Carboxy-5,6,7,8-tetrahydropterin <=> 7-Carboxy-7-carbaguanine + Ammonia (R10002, EC 4.3.99.3). Catalysed by 7-carboxy-7-deazaguanine synthase: UMNK88_3459.
7. 7-Carboxy-7-carbaguanine => 7-Cyano-7-carbaguanine. 2 ATP + Ammonia + 7-Carboxy-7-carbaguanine <=> 2 AMP + 2 Diphosphate + 7-Cyano-7-carbaguanine (R09978, EC 6.3.4.20). Catalysed by 7-cyano-7-deazaguanine synthase: UMNK88_495.
8. 7-Cyano-7-carbaguanine => 7-Aminomethyl-7-carbaguanine. 7-Aminomethyl-7-carbaguanine + 2 NADP+ <=> 7-Cyano-7-carbaguanine + 2 NADPH + 2 H+ (R07605, EC 1.7.1.13). Catalysed by 7-cyano-7-deazaguanine reductase: queF (UMNK88_3479).

## Molybdenum cofactor biosynthesis, GTP => molybdenum cofactor (module M00880, complete in this genome)
1. GTP => (8S)-3',8-Cyclo-7,8-dihydroguanosine 5'-triphosphate. GTP + S-Adenosyl-L-methionine + Reduced acceptor <=> (8S)-3',8-Cyclo-7,8-dihydroguanosine 5'-triphosphate + 5'-Deoxyadenosine + L-Methionine + Acceptor (R09394, EC 4.1.99.22). Catalysed by GTP 3',8-cyclase: moaA (UMNK88_821).
2. (8S)-3',8-Cyclo-7,8-dihydroguanosine 5'-triphosphate => Precursor Z. (8S)-3',8-Cyclo-7,8-dihydroguanosine 5'-triphosphate + H2O <=> Precursor Z + Diphosphate (R11372, EC 4.6.1.17). Catalysed by cyclic pyranopterin monophosphate synthase: moaC (UMNK88_823).
3. Precursor Z => Molybdopterin. Precursor Z + 2 Thiocarboxy-[sulfur-carrier protein] <=> Molybdopterin + 2 Sulfur-carrier protein (R09395, EC 2.8.1.12). Catalysed by molybdopterin synthase catalytic subunit: UMNK88_825.
4. Molybdopterin => Adenylated molybdopterin. ATP + Molybdopterin <=> Diphosphate + Adenylated molybdopterin (R09726, EC 2.7.7.75). Catalysed by molybdopterin adenylyltransferase: moaB (UMNK88_822); molybdopterin adenylyltransferase: mogA (UMNK88_8).
5. Adenylated molybdopterin => Molybdoenzyme molybdenum cofactor. Adenylated molybdopterin + Molybdate <=> Molybdoenzyme molybdenum cofactor + AMP + H2O (R09735, EC 2.10.1.1). Catalysed by molybdopterin molybdotransferase: UMNK88_868.

## Further reactions
* GTP => 2,5-Diamino-6-(5-phospho-D-ribosylamino)pyrimidin-4(3H)-one. GTP + 4 H2O <=> Formate + 2,5-Diamino-6-(5-phospho-D-ribosylamino)pyrimidin-4(3H)-one + 2 Orthophosphate (R00425, EC 3.5.4.25). Catalysed by GTP cyclohydrolase II: ribA (UMNK88_1608).
* 7,8-Dihydroneopterin 3'-triphosphate => 6-Pyruvoyltetrahydropterin. 7,8-Dihydroneopterin 3'-triphosphate <=> 6-Pyruvoyltetrahydropterin + Triphosphate (R04286, EC 4.2.3.12). Catalysed by 6-pyruvoyltetrahydropterin/6-carboxytetrahydropterin synthase: queD.
* 7,8-Dihydroneopterin 3'-triphosphate <=> 7,8-Dihydromonapterin 3'-triphosphate (R11082, EC 5.1.99.7). Catalysed by D-erythro-7,8-dihydroneopterin triphosphate epimerase: UMNK88_2854.
* 7,8-Dihydroneopterin => 7,8-Dihydroxanthopterin. 7,8-Dihydroneopterin + Oxygen <=> 7,8-Dihydroxanthopterin + Formate + Glycolaldehyde (R11037, EC 1.13.11.81). Catalysed by 7,8-dihydroneopterin aldolase/epimerase/oxygenase: folB.
* 7,8-Dihydroneopterin <=> 7,8-Dihydromonapterin (R11073, EC 5.1.99.8). Catalysed by 7,8-dihydroneopterin aldolase/epimerase/oxygenase: folB.
* 7,8-Dihydromonapterin => 5,6,7,8-Tetrahydromonapterin. 5,6,7,8-Tetrahydromonapterin + NADP+ <=> 7,8-Dihydromonapterin + NADPH + H+ (R11019, EC 1.5.1.50). Catalysed by dihydromonapterin reductase / dihydrofolate reductase: UMNK88_2066.
* Dihydrofolate <=> Folate. Dihydrofolate + NAD+ <=> Folate + NADH + H+ (R02235, EC 1.5.1.3). Catalysed by dihydrofolate reductase: UMNK88_48.
* Folate => Tetrahydrofolate. Tetrahydrofolate + 2 NAD+ <=> Folate + 2 NADH + 2 H+ (R00937, EC 1.5.1.3). Catalysed by dihydrofolate reductase: UMNK88_48.
* Tetrahydrofolate <=> THF-L-glutamate. ATP + Tetrahydrofolate + L-Glutamate <=> ADP + Orthophosphate + THF-L-glutamate (R00942, EC 6.3.2.17). Catalysed by dihydrofolate synthase / folylpolyglutamate synthase: folC.
* Folate => Tetrahydrofolate. Tetrahydrofolate + 2 NADP+ <=> Folate + 2 NADPH + 2 H+ (R00940, EC 1.5.1.3). Catalysed by dihydrofolate reductase: UMNK88_48.
* Dihydrofolate <=> Folate. Dihydrofolate + NADP+ <=> Folate + NADPH + H+ (R02236, EC 1.5.1.3). Catalysed by dihydrofolate reductase: UMNK88_48.
* 7,8-Dihydrobiopterin => Tetrahydrobiopterin. Tetrahydrobiopterin + NADP+ <=> 7,8-Dihydrobiopterin + NADPH + H+ (R11765, EC 1.5.1.3). Catalysed by dihydrofolate reductase: UMNK88_48.
* Molybdoenzyme molybdenum cofactor => Guanylyl molybdenum cofactor. Molybdoenzyme molybdenum cofactor + GTP <=> Guanylyl molybdenum cofactor + Diphosphate (R11581, EC 2.7.7.77). Catalysed by molybdenum cofactor guanylyltransferase: mobA (UMNK88_4686).
* Molybdoenzyme molybdenum cofactor => Cytidylyl molybdenum cofactor. Molybdoenzyme molybdenum cofactor + CTP <=> Cytidylyl molybdenum cofactor + Diphosphate (R11582, EC 2.7.7.76). Catalysed by molybdenum cofactor cytidylyltransferase: UMNK88_3569.
* Chorismate => 4-Amino-4-deoxychorismate. Chorismate + L-Glutamine <=> 4-Amino-4-deoxychorismate + L-Glutamate (R01716, EC 2.6.1.85). Catalysed by para-aminobenzoate synthetase component II: UMNK88_4125; para-aminobenzoate synthetase component I: pabB (UMNK88_2282).
* 4-Amino-4-deoxychorismate => 4-Aminobenzoate. 4-Amino-4-deoxychorismate <=> 4-Aminobenzoate + Pyruvate (R05553, EC 4.1.3.38). Catalysed by 4-amino-4-deoxychorismate lyase: pabC (UMNK88_1366).
* THF-polyglutamate <=> THF-polyglutamate. ATP + THF-polyglutamate(n) + L-Glutamate <=> ADP + Orthophosphate + THF-polyglutamate(n+1) (R04241, EC 6.3.2.17). Catalysed by dihydrofolate synthase / folylpolyglutamate synthase: folC.

## Compounds on the reference map, across all species
GTP; Tetrahydrofolate; 5-Phospho-alpha-D-ribose 1-diphosphate; 4-Hydroxybenzoate; Chorismate; Glycolaldehyde; Dihydrobiopterin; Tetrahydrobiopterin; Dihydrofolate; Folate; 4-Aminobenzoate; Sepiapterin; Dihydropteroate; 5,6,7,8-Tetrahydromethanopterin; 6-(Hydroxymethyl)-7,8-dihydropterin; 2,5-Diamino-6-(5-phospho-D-ribosylamino)pyrimidin-4(3H)-one; Pyrimidodiazepine; 7,8-Dihydrobiopterin; THF-polyglutamate; 6-Pyruvoyltetrahydropterin; 6-Lactoyl-5,6,7,8-tetrahydropterin; 6-Hydroxymethyl-7,8-dihydropterin diphosphate; 7,8-Dihydroneopterin; 7,8-Dihydroneopterin 3'-triphosphate; Formamidopyrimidine nucleoside triphosphate; 2,5-Diaminopyrimidine nucleoside triphosphate; Molybdopterin; Dihydroneopterin phosphate; Neopterin; 7,8-Dihydromethanopterin; 2,5-Diamino-6-(5'-triphosphoryl-3',4'-trihydroxy-2'-oxopentyl)-amino-4-oxopyrimidine; Biopterin; THF-L-glutamate; 4-Amino-4-deoxychorismate; 4a-Hydroxytetrahydrobiopterin; 7-Cyano-7-carbaguanine; 7-Aminomethyl-7-carbaguanine; Molybdoenzyme molybdenum cofactor; Precursor Z; Tetrahydrosarcinapterin; Adenylated molybdopterin; Guanylyl molybdenum cofactor; 6-Carboxy-5,6,7,8-tetrahydropterin; 7-Carboxy-7-carbaguanine; L-threo-Tetrahydrobiopterin; 4-(beta-D-Ribofuranosyl)aniline 5'-phosphate; N-[(7,8-Dihydropterin-6-yl)methyl]-4-(beta-D-ribofuranosyl)aniline 5'-phosphate; 7,8-Dihydroneopterin 2'-phosphate; 7,8-Dihydroneopterin 2',3'-cyclic phosphate; 5,6,7,8-Tetrahydromonapterin; 7,8-Dihydromonapterin; 7,8-Dihydroxanthopterin; 7,8-Dihydromonapterin 3'-triphosphate; 4-(beta-D-Ribofuranosyl)phenol 5'-phosphate; (8S)-3',8-Cyclo-7,8-dihydroguanosine 5'-triphosphate; Cytidylyl molybdenum cofactor; Thio-molybdenum cofactor; 6-(1'-Hydroxy-2'-oxopropyl)-tetrahydropterin

## Modules complete in this genome
* Tetrahydrofolate biosynthesis, GTP => THF (M00126)
* Molybdenum cofactor biosynthesis, GTP => molybdenum cofactor (M00880)
* PreQ1 biosynthesis, GTP => 7-Aminomethyl-7-deazaguanine (M00988)

## Related pathways
* Purine metabolism; Benzoate degradation; Phenylalanine, tyrosine and tryptophan biosynthesis; One carbon pool by folate; Methane metabolism
